mit1002_rast_omegga.mdl.all_sequential_gf_bio1 (wosnat/alteromonas_curation_feb2025): genome-scale metabolic model of an organism or community that the file does not name
File mit1002_rast_omegga.mdl.all_sequential_gf_bio1.xml in the GitHub repository wosnat/alteromonas_curation_feb2025.

The model has 1033 reactions, 984 metabolites and 446 genes. Metabolites by compartment: cytosol 908, extracellular space 76.
The model file names no subsystems; reactions are grouped by the subsystem or pathway that their identifiers have in BiGG, VMH, KEGG or MetaCyc, so a group may be only a fragment of its pathway.

Subsystems (reactions, genes):
- Reactions with no subsystem: 104, 81
- Exchange and demand reactions: 78, 0
- Glycerophospholipid metabolism: 64, 8
- Purine metabolism: 55, 30
- Pyrimidine metabolism: 45, 15
- Transport: 34, 37
- Fatty acid biosynthesis: 28, 10
- Arginine and proline metabolism: 21, 15
- Transport, Inner Membrane: 21, 8
- Valine, leucine and isoleucine degradation: 20, 11
- Fatty acid elongation: 19, 6
- Glycolysis / Gluconeogenesis: 18, 16
- Folate biosynthesis: 17, 12
- Alanine, aspartate and glutamate metabolism: 17, 16
- Phenylalanine, tyrosine and tryptophan biosynthesis: 17, 8
- Porphyrin and chlorophyll metabolism: 17, 7
- Ubiquinone and other terpenoid-quinone biosynthesis: 16, 7
- Glycine, serine and threonine metabolism: 15, 12
- Histidine metabolism: 13, 12
- Transport, extracellular: 12, 5
- Nicotinate and nicotinamide metabolism: 12, 8
- Lipopolysaccharide biosynthesis: 12, 8
- Fatty Acid Degradation: 12, 9
- Cysteine and methionine metabolism: 11, 11
- Pantothenate and CoA biosynthesis: 11, 6
- Glyoxylate and dicarboxylate metabolism: 11, 10
- Pentose phosphate pathway: 11, 7
- Valine, leucine and isoleucine biosynthesis: 10, 5
- Citrate cycle (TCA cycle): 9, 9
- One carbon pool by folate: 9, 6
- Pentose and glucuronate interconversions: 9, 6
- Terpenoid backbone biosynthesis: 9, 2
- Propanoate metabolism: 9, 9
- Pyruvate metabolism: 9, 9
- Riboflavin metabolism: 9, 0
- Vitamin B6 metabolism: 8, 3
- Oxidative Phosphorylation: 8, 12
- Inorganic Ion Transport and Metabolism: 8, 6
- Cell Envelope Biosynthesis: 8, 3
- Galactose metabolism: 8, 6
- Lysine biosynthesis: 8, 2
- Glutathione metabolism: 7, 7
- Phenylalanine metabolism: 7, 10
- biotin biosynthesis I: 7, 5
- Methane metabolism: 6, 3
- Amino sugar and nucleotide sugar metabolism: 6, 5
- Benzoate degradation: 5, 5
- Tryptophan metabolism: 5, 3
- Sulfur metabolism: 5, 4
- Peptidoglycan biosynthesis: 5, 2
- Ascorbate and aldarate metabolism: 5, 0
- beta-Alanine metabolism: 4, 3
- Alternate Carbon Metabolism: 4, 2
- Murein Recycling: 4, 4
- Nitrogen metabolism: 4, 3
- Transport, Outer Membrane Porin: 4, 3
- Inositol phosphate metabolism: 3, 1
- Cofactor and Prosthetic Group Biosynthesis: 3, 1
- Carbon fixation in photosynthetic organisms: 3, 3
- superpathway of chorismate metabolism: 3, 2
- Tyrosine metabolism: 3, 2
- Thiamine metabolism: 3, 1
- Biotin metabolism: 3, 2
- Glycerolipid metabolism: 3, 3
- Transport, Mitochondrial: 3, 0
- D-Glutamine and D-glutamate metabolism: 3, 0
- Amino Acid Metabolism: 2, 3
- glycerol-3-phosphate to cytochrome bo oxidase electron transfer: 2, 1
- Valine, leucine, and isoleucine metabolism: 2, 1
- Cysteine Metabolism: 2, 2
- Taurine and hypotaurine metabolism: 2, 2
- Purine and Pyrimidine Biosynthesis: 2, 2
- Carbon fixation pathways in prokaryotes: 2, 5
- Murein Biosynthesis: 2, 1
- Citric Acid Cycle: 2, 4
- Fatty acid activation: 2, 1
- adenosylcobalamin biosynthesis II (aerobic): 2, 1
- D-Alanine metabolism: 2, 1
- Butanoate metabolism: 2, 1
- aerobic respiration I (cytochrome c): 2, 6
- long-chain fatty acid activation: 2, 1
- Starch and sucrose metabolism: 2, 2
- Nucleotide Salvage Pathway: 2, 1
- Chlorocyclohexane and chlorobenzene degradation: 2, 6
- molybdenum cofactor biosynthesis: 2, 2
- bis(guanylyl molybdenum cofactor) biosynthesis: 2, 1
- Insect hormone biosynthesis: 2, 0
- Fatty Acid Metabolism: 2, 0
- Synthesis and degradation of ketone bodies: 2, 0
- Biosynthesis of siderophore group nonribosomal peptides: 1, 1
- (aminomethyl)phosphonate degradation: 1, 1
- Transport, Outer Membrane: 1, 3
- 2-deoxy-D-glucose 6-phosphate degradation: 1, 1
- sporopollenin precursors biosynthesis: 1, 1
- Cyanoamino acid metabolism: 1, 1
- glycerol degradation I: 1, 1
- superpathway of phospholipid biosynthesis I (bacteria): 1, 1
- Peptidoglycan Metabolism: 1, 1
- Aminobenzoate degradation: 1, 1
- Anaplerotic Reactions: 1, 1
- superoxide radicals degradation: 1, 1
- Streptomycin biosynthesis: 1, 1
- rubber biosynthesis: 1, 1
- formaldehyde oxidation II (glutathione-dependent): 1, 1
- Methionine Metabolism: 1, 1
- Transport, Vacuolar: 1, 1
- Biosynthesis of unsaturated fatty acids: 1, 1
- enterobacterial common antigen biosynthesis: 1, 1
- L-valine degradation I: 1, 1
- Amino acids and related molecules: 1, 1
- Styrene degradation: 1, 1
- Carbohydrates and related molecules: 1, 1
- superpathway of histidine, purine, and pyrimidine biosynthesis: 1, 1
- Other Amino Acid Metabolism: 1, 1
- 9-decynoate biosynthesis: 1, 1
- Cofactor and Prosthetic Group Metabolism: 1, 1
- Fructose and mannose metabolism: 1, 1
- beta-alanine biosynthesis II: 1, 1
- superpathway of branched chain amino acid biosynthesis: 1, 1
- guanylyl molybdenum cofactor biosynthesis: 1, 1
- Geraniol degradation: 1, 1
- Entner-Doudoroff pathway III (semi-phosphorylative): 1, 1
- glycogen degradation I: 1, 1
- Lysine degradation: 1, 0
- aminopropanol phosphate biosynthesis II: 1, 0
- L-lysine degradation VII: 1, 0
- superpathway of (Kdo)2-lipid A biosynthesis: 1, 0
- Threonine and Lysine Metabolism: 1, 0
- iron reduction and absorption: 1, 0
- Teichoic acid biosynthesis: 1, 0
- glycerol degradation V: 1, 0
- vancomycin resistance I: 1, 0
- superpathway of purines degradation in plants: 1, 0
- Fatty acid oxidation: 1, 0
- C5-Branched dibasic acid metabolism: 1, 0
- oxalate biosynthesis: 1, 0

Biomass reaction GramNegativeBiomass: 0.0121667 DNA + 0.544167 Protein + 0.191167 mRNA + 0.00160004 CoA + 0.00160004 ACP + 0.00160004 NAD + 0.00160004 NADP + 0.00160004 K+ + 0.00160004 Mg + 0.00160004 fe3 + 0.00160004 Ca2+ + 0.00160004 Cl- + 0.00160004 Co2+ + 0.00160004 Cu2+ + 0.00160004 FAD + 0.00160004 Fe2+ + 0.00160004 Mn2+ + 0.00160004 Sulfate + 0.00160004 Zn2+ + 0.00160004 Pyridoxal phosphate + 0.00160004 Riboflavin + 0.00160004 S-Adenosyl-L-methionine + 0.00160004 10-Formyltetrahydrofolate + 0.00160004 Tetrahydrofolate + 0.00160004 5-Methyltetrahydrofolate + 0.00160004 GSH + 0.00160004 Heme + 0.00160004 Siroheme + 0.00160004 Spermidine + 0.00160004 Putrescine + 0.00160004 TPP + 0.00160004 Ubiquinone-8 + 0.00160004 2-Demethylmenaquinone 8 + 0.00160004 Menaquinone 8 + 0.00160004 Calomide + 0.0248035 Stearoylcardiolipin (B. subtilis) + 0.0248035 Phosphatidylglycerol dioctadecanoyl + 0.0248035 phosphatidylethanolamine dioctadecanoyl + 0.0320793 Lauroyl-KDO2-lipid IV(A) + 0.0320793 Bactoprenyl diphosphate + 0.0320793 Peptidoglycan polymer (n subunits) + 40 ATP + 40 H2O => 0.00160004 apo-ACP + 39.9984 Phosphate + 0.00160004 Dimethylbenzimidazole + 0.00160004 Cobinamide + 0.0320793 Peptidoglycan polymer (n-1 subunits) + 40 ADP + 40 H+ + Biomass